One subsystem of Ec_iJR904 (JFYamagishi/yamagishi-hatakeyama-2023), a genome-scale metabolic model of Escherichia coli str. K-12 substr. MG1655: 43 reactions and 34 genes.

1. acetylornithine deacetylase, EC 3.5.1.16
   N2 Acetyl L ornithine + H2O -> Acetate + Ornithine  (cytosol)
   Genes: argE [b3957]

2. ornithine carbamoyltransferase, EC 2.1.3.3
   Carbamoyl phosphate + Ornithine <-> L Citrulline + H + Phosphate  (cytosol)
   Genes: argI [b4254] or argF [b0273]

3. argininosuccinate synthase, EC 6.3.4.5
   L Aspartate + ATP + L Citrulline -> AMP + N omega L Arginino succinate + H + Diphosphate  (cytosol)
   Genes: argG [b3172]

4. argininosuccinate lyase, EC 4.3.2.1
   N omega L Arginino succinate <-> L Arginine + Fumarate  (cytosol)
   Genes: argH [b3960]

5. arginine decarboxylase, EC 4.1.1.19
   L Arginine + H -> Agmatine + CO2  (cytosol)
   Genes: speA [b2938] or adiA [b4117]

6. agmatinase, EC 3.5.3.11
   Agmatine + H2O -> Putrescine + Urea  (cytosol)
   Genes: speB [b2937]

7. Putrescine Transaminase, EC 2.6.1.29
   2 Oxoglutarate + Putrescine -> 4 Aminobutanal + L Glutamate  (cytosol)

8. Aminobutyraldehyde dehydrogenase, EC 1.2.1.19
   4 Aminobutanal + H2O + NAD+ -> 4 Aminobutanoate + 2 H + Nicotinamide adenine dinucleotide reduced  (cytosol)

9. 4 aminobutyrate transaminase, EC 2.6.1.19
   4 Aminobutanoate + 2 Oxoglutarate -> L Glutamate + Succinic semialdehyde  (cytosol)
   Genes: gabT [b2662] or puuE [b1302]

10. N acetylglutamate synthase, EC 2.3.1.1
   Acetyl CoA + L Glutamate -> N Acetyl L glutamate + CoA + H  (cytosol)
   Genes: argA [b2818]

11. acetylglutamate kinase, EC 2.7.2.8
   N Acetyl L glutamate + ATP -> N Acetyl L glutamyl 5 phosphate + ADP  (cytosol)
   Genes: argB [b3959]

12. N acetyl g glutamyl phosphate reductase, EC 1.2.1.38
   N Acetyl L glutamate 5 semialdehyde + NADP+ + Phosphate <-> N Acetyl L glutamyl 5 phosphate + H + Nicotinamide adenine dinucleotide phosphate reduced  (cytosol)
   Genes: argC [b3958]

13. acetylornithine transaminase, EC 2.6.1.11
   N2 Acetyl L ornithine + 2 Oxoglutarate <-> N Acetyl L glutamate 5 semialdehyde + L Glutamate  (cytosol)
   Genes: argD [b3359]

14. N acetylornithine deacetylase
   N Acetyl L glutamate 5 semialdehyde + H2O -> Acetate + L Glutamate 5 semialdehyde  (cytosol)
   Genes: argE [b3957]

15. L glutamate 5 semialdehyde dehydratase spontaneous
   L Glutamate 5 semialdehyde -> 1 Pyrroline 5 carboxylate + H + H2O  (cytosol)

16. 1 pyrroline 5 carboxylate dehydrogenase, EC 1.5.1.12
   1 Pyrroline 5 carboxylate + 2 H2O + NAD+ -> L Glutamate + H + Nicotinamide adenine dinucleotide reduced  (cytosol)
   Genes: putA [b1014]

17. glutamate 5 kinase, EC 2.7.2.11
   ATP + L Glutamate -> ADP + L Glutamate 5 phosphate  (cytosol)
   Genes: proB [b0242]

18. glutamate 5 semialdehyde dehydrogenase, EC 1.2.1.41
   L Glutamate 5 phosphate + H + Nicotinamide adenine dinucleotide phosphate reduced -> L Glutamate 5 semialdehyde + NADP+ + Phosphate  (cytosol)
   Genes: proA [b0243]

19. 2 keto 4 methylthiobutyrate transamination, EC 2.6.1.5, 2.6.1.57
   2 keto 4 methylthiobutyrate + L Glutamate -> 2 Oxoglutarate + L Methionine  (cytosol)

20. ornithine transaminase, EC 2.6.1.13
   2 Oxoglutarate + Ornithine -> L Glutamate + L Glutamate 5 semialdehyde  (cytosol)
   Genes: patA [b3073]

21. Succinylornithine transaminase, EC 2.6.1.81
   2 Oxoglutarate + N2 Succinyl L ornithine -> L Glutamate + N2 Succinyl L glutamate 5 semialdehyde  (cytosol)
   Genes: astB [b1745]

22. Succinylglutamic semialdehyde dehydrogenase, EC 1.2.1.71
   H2O + NAD+ + N2 Succinyl L glutamate 5 semialdehyde -> 2 H + Nicotinamide adenine dinucleotide reduced + N2 Succinyl L glutamate  (cytosol)
   Genes: astD [b1746]

23. Succinylglutamate desuccinylase, EC 3.5.1.96
   H2O + N2 Succinyl L glutamate -> L Glutamate + Succinate  (cytosol)
   Genes: astE [b1744]

24. pyrroline 5 carboxylate reductase, EC 1.5.1.2
   1 Pyrroline 5 carboxylate + 2 H + Nicotinamide adenine dinucleotide phosphate reduced -> NADP+ + L Proline  (cytosol)
   Genes: proC [b0386]

25. Proline dehydrogenase, EC 1.5.99.8
   FAD + L Proline -> 1 Pyrroline 5 carboxylate + FADH2 + H  (cytosol)
   Genes: putA [b1014]

26. succinate semialdehyde dehydrogenase NAD, EC 1.2.1.16
   H2O + NAD+ + Succinic semialdehyde -> 2 H + Nicotinamide adenine dinucleotide reduced + Succinate  (cytosol)

27. succinate semialdehyde dehydrogenase NADP, EC 1.2.1.16
   H2O + NADP+ + Succinic semialdehyde -> 2 H + Nicotinamide adenine dinucleotide phosphate reduced + Succinate  (cytosol)
   Genes: gabD [b2661]

28. spermidine synthase, EC 2.5.1.16
   S Adenosylmethioninamine + Putrescine -> 5 Methylthioadenosine + H + Spermidine  (cytosol)
   Genes: speE [b0121]

29. methylthioadenosine nucleosidase, EC 3.2.2.16
   5 Methylthioadenosine + H2O -> 5 Methylthio D ribose + Adenine  (cytosol)
   Genes: mtn [b0159]

30. 5 methylthioribose kinase, EC 2.7.1.100
   5 Methylthio D ribose + ATP -> 5 Methylthio 5 deoxy D ribose 1 phosphate + ADP + H  (cytosol)

31. 5 methylthioribose 1 phosphate isomerase, EC 5.3.1.23
   5 Methylthio 5 deoxy D ribose 1 phosphate <-> 5 Methylthio 5 deoxy D ribulose 1 phosphate  (cytosol)

32. 5 Methylthio 5 deoxy D ribulose 1 phosphate dehydratase, EC 4.2.1.109
   5 Methylthio 5 deoxy D ribulose 1 phosphate -> 2 3 diketo 5 methylthio 1 phosphopentane + H2O  (cytosol)

33. 2 3 diketo 5 methylthio 1 phosphopentane degradation reaction
   2 3 diketo 5 methylthio 1 phosphopentane + H2O + O2 -> 2 keto 4 methylthiobutyrate + Formate + 2 H + Phosphate  (cytosol)

34. 2 3 diketo 5 methylthio 1 phosphopentane degradation reaction
   2 3 diketo 5 methylthio 1 phosphopentane + 3 H2O -> 2 keto 4 methylthiobutyrate + Formate + 6 H + Phosphate  (cytosol)

35. Glutathionylspermidine synthetase, EC 6.3.1.8
   ATP + Reduced glutathione + Spermidine -> ADP + Glutathionylspermidine + H + Phosphate  (cytosol)
   Genes: gss [b2988]

36. Glutathionylspermidine amidase, EC 3.5.1.78
   Glutathionylspermidine + H2O -> Reduced glutathione + Spermidine  (cytosol)
   Genes: gss [b2988]

37. Spermidine acetyltransferase, EC 2.3.1.57
   Acetyl CoA + Spermidine -> N1 Acetylspermidine + CoA + H  (cytosol)
   Genes: speG [b1584]

38. Spermidine acetyltransferase N8, EC 2.3.1.57
   Acetyl CoA + Spermidine -> CoA + H + N8 Acetylspermidine  (cytosol)
   Genes: speG [b1584]

39. Arginine succinyltransferase, EC 2.3.1.109
   L Arginine + Succinyl CoA -> CoA + H + N2 Succinyl L arginine  (cytosol)
   Genes: astA [b1747]

40. Succinylarginine dihydrolase, EC 2.6.1.69
   2 H + 2 H2O + N2 Succinyl L arginine -> CO2 + 2 Ammonium + N2 Succinyl L ornithine  (cytosol)
   Genes: astC [b1748]

41. Ornithine Decarboxylase, EC 4.1.1.17
   H + Ornithine -> CO2 + Putrescine  (cytosol)
   Genes: speC [b2965] or speF [b0693]

42. Adenosylmethionine decarboxylase, EC 4.1.1.50
   S Adenosyl L methionine + H <-> S Adenosylmethioninamine + CO2  (cytosol)
   Genes: speD [b0120]

43. carbamoyl phosphate synthase glutamine hydrolysing, EC 6.3.5.5
   2 ATP + L Glutamine + H2O + Bicarbonate -> 2 ADP + Carbamoyl phosphate + L Glutamate + 2 H + Phosphate  (cytosol)
   Genes: carA [b0032] and carB [b0033]

Subsystem: Arginine and Proline Metabolism